Steroid metabolism in Escherichia coli H489
Subsystem of AGORA2 Escherichia coli H489, a genome-scale metabolic model of Escherichia coli H489, version 2.01. It holds 3 reactions and 5 genes.

reaction | equation | compartment | EC | gene rule | PMID
CE5166OR: 3alpha,7alpha,24-trihydroxy-5beta-cholestanoyl-CoA oxidoreductase (NAD) | 25(S)-trihydroxycoprostanoyl-CoA + NAD+ <-> 3a,7a-Dihydroxy-5b-24-oxocholestanoyl-CoA + H+ + NADH | cytosol | - | ERGG_RS12370 or ERGG_RS00960 | -
DOCTNKI: 11-Deoxycorticosterone ketol-isomerase | 11-deoxycorticosterone <-> 20-Hydroxy-3-oxopregn-4-en-21-al | cytosol | - | ERGG_RS08875 or WP_000700894.1 | -
HMR_1933: 20Alpha-Hydroxycholesterol, Hydrogen-Donor:Oxygen Oxidoreductase (17-Alpha-Hydroxylating) | 20-hydroxycholesterol + H+ + NADPH + O2 -> 17Alpha,20Alpha-Dihydroxycholesterol + H2O + NADP+ | cytosol | 1.14.99.9 | WP_000105636.1 | -